S91_minglc_871_04-11-2021 (andreas-wagner-uzh/community-assembly-2022): Polyketide sugar unit biosynthesis
Organism: an organism or community that the file does not name
3 reactions.
The model file names no subsystems; reactions are grouped by the subsystem or pathway that their identifiers have in BiGG, VMH, KEGG or MetaCyc, so a group may be only a fragment of its pathway.

reaction | equation | compartment | EC | gene rule | PMID
R06428: rxn04290 | dTDP-4-oxo-6-deoxy-D-glucose => H2O + dTDP 1-ester with (6R)-5,6-dihydro-4-hydroxy-6-methyl-5-oxo-2H-pyran | cytosol | - | - | -
R06430: rxn04292 | NADPH + H+ + dTDP 1-ester with (6R)-5,6-dihydro-4-hydroxy-6-methyl-5-oxo-2H-pyran => NADP + dTDP-4-oxo-2,6-dideoxy-alpha-D-glucose | cytosol | - | - | -
R05526: dTDP-4-oxo-2,6-dideoxy-D-glucose:NADP+ 3-oxidoreductase | NADPH + H+ + dTDP-3,4-dioxo-2,6-dideoxy-D-glucose <=> NADP + dTDP-4-oxo-2,6-dideoxy-alpha-D-glucose | cytosol | - | - | -